One subsystem of 1806053.29 (emmamglass/PATHGENN), a genome-scale metabolic model of Corynebacterium diphtheriae bv. mitis: 25 reactions and 28 genes.
The model file names no subsystems; reactions are grouped by the subsystem or pathway that their identifiers have in BiGG, VMH, KEGG or MetaCyc, so a group may be only a fragment of its pathway.
The model names genes by KEGG entries, such as mek:MSKOL_1342. These are probably homologs, not this organism's own genes.

- Acetyl-CoA + L-Serine <-> CoA + O-Acetyl-L-serine in the cytosol. Serine Acetyltransferase (EC 2.3.1.30), encoded by mek:MSKOL_1342 or cde:CDHC02_1795.
- H2S + O-Acetyl-L-serine -> Acetate + L-Cysteine in the cytosol. Cysteine Synthase (EC 2.5.1.47, 2.5.1.65), encoded by cdp:CD241_1798.
- H2O + L-Cysteine -> NH3 + Pyruvate + H+ + H2S in the cytosol. L-Cysteine Hydrogen-Sulfide-Lyase (Deaminating; Pyruvate-Forming) (EC 4.1.99.1, 4.4.1.1, 4.4.1.28), encoded by cdd:CDCE8392_1633.
- Mercaptopyruvate + Sulfite <-> Pyruvate + H2S2O3 in the cytosol. 3-Mercaptopyruvate:cyanide sulfurtransferase (EC 2.8.1.2), encoded by cdi:DIP2099 or bri:FDF13_08965 or cdw:CDPW8_1249 or cdi:DIP0650.
- L-Cystine + H2O <-> Thiocysteine + NH3 + Pyruvate in the cytosol. L-Cystine L-Cysteine-Lyase (Deaminating) (EC 4.4.1.1, 4.4.1.8), encoded by cdd:CDCE8392_1633.
- H2S + O-Acetyl-L-homoserine -> Homocysteine + Acetate in the cytosol. O-Acetyl-L-Homoserine:Hydrogen Sulfide S-(3-Amino-3-Carboxypropyl)Transferase (EC 2.5.1.49, 4.2.99.10), encoded by cdh:CDB402_0542.
- 5-Methyltetrahydrofolate + Homocysteine <-> L-Methionine + Tetrahydrofolate in the cytosol. 5-Methyltetrahydrofolate:L-homocysteine S-methyltransferase (EC 2.1.1.13), encoded by cdd:CDCE8392_1160.
- L-Methionine + H2O + trdox <-> L-Methionine S-oxide + trdrd in the cytosol. L-methionine:oxidized-thioredoxin S-oxidoreductase (EC 1.8.4.13, 1.8.4.14), encoded by fis:FIS3754_11970.
- H2O + ATP + L-Methionine -> Phosphate + PPi + S-Adenosyl-L-methionine + H+ in the cytosol. Methionine Adenosyltransferase (EC 2.5.1.6), encoded by cdi:DIP1325.
- DNA cytosine + S-Adenosyl-L-methionine <-> DNA 5-methylcytosine + S-Adenosyl-homocysteine + H+ in the cytosol. DNA (cytosine-5-)-methyltransferase (EC 2.1.1.37), encoded by aeq:AEQU_2084 or ank:AnaeK_3948.
- S-Adenosyl-homocysteine + H2O <-> S-Ribosylhomocysteine + Adenine in the cytosol. S-Adenosyl-L-homocysteine homocysteinylribohydrolase (EC 3.2.2.9), encoded by cdb:CDBH8_2112 or cdi:DIP2131 or cdw:CDPW8_2101 or cdd:CDCE8392_2039.
- 5-Methylthioadenosine + H2O <-> 5-Methylthio-D-ribose + Adenine in the cytosol. 5'-methylthioadenosine nucleosidase (EC 3.2.2.16, 3.2.2.9), encoded by cdb:CDBH8_2112 or cdi:DIP2131 or cdw:CDPW8_2101 or cdd:CDCE8392_2039.
- H2O + S-Adenosyl-homocysteine <-> Homocysteine + Adenosine in the cytosol. ADENOSYLHOMOCYSTEINASE-RXN (EC 3.3.1.1), encoded by cdi:DIP0692.
- Homocysteine + 5-Methyltetrahydropteroyltri-L-glutamate -> L-Methionine + Tetrahydropteroyltri-L-glutamate in the cytosol. 5-Methyltetrahydropteroyltriglutamate---Homocysteine S-Methyltransferase (EC 2.1.1.14), encoded by cdi:DIP2167.
- L-Glutamate + Mercaptopyruvate <-> 2-Oxoglutarate + L-Cysteine in the cytosol. CGT (EC 2.6.1.1, 2.6.1.3), encoded by cdp:CD241_0696.
- L-Cysteate + 2-Oxoglutarate <-> 3-Sulfopyruvate + L-Glutamate in the cytosol. L-Cysteate:2-oxoglutarate aminotransferase (EC 2.6.1.1), encoded by cdp:CD241_0696.
- 3-Sulfinoalanine + 2-Oxoglutarate <-> 3-Sulfinopyruvate + L-Glutamate in the cytosol. 3-Sulfino-L-Alanine:2-Oxoglutarate Aminotransferase (EC 2.6.1.1), encoded by cdp:CD241_0696.
- (2R)-3-Sulfolactate + NAD <-> NADH + H+ + 3-Sulfopyruvate in the cytosol. (R)-2-hydroxyacid:NAD+ oxidoreductase (EC 1.1.1.272, 1.1.1.337), encoded by cdi:DIP1787.
- (2R)-2-azaniumyl-4-{[(2R)-2-azaniumyl-2-carboxylatoethyl]sulfanyl}butanoate + H2O -> NH3 + Pyruvate + Homocysteine in the cytosol. Beta-cystathionase (EC 4.4.1.8), encoded by cdd:CDCE8392_1633.
- L-Serine <-> Dehydroalanine + H2O in the cytosol. L-Serine hydro-lyase (deaminating) (EC 4.3.1.17), encoded by cde:CDHC02_0438 or cdi:DIP1359.
- 3-Mercaptolactate + NAD <-> NADH + H+ + Mercaptopyruvate in the cytosol. 3-Mercaptolactate:NAD+ oxidoreductase (EC 1.1.1.27), encoded by cdt:CDHC01_0367 or cdp:CD241_2145.
- Succinyl-CoA + L-Homoserine -> O-Succinyl-L-homoserine + CoA in the cytosol. Homoserine O-Succinyltransferase (EC 2.3.1.46), encoded by cdz:CD31A_0623.
- Acetyl-CoA + L-Homoserine -> CoA + O-Acetyl-L-homoserine in the cytosol. Acetyl-CoA:L-homoserine O-acetyltransferase (EC 2.3.1.31), encoded by cdz:CD31A_0623.
- Putrescine + S-Adenosylmethioninamine <-> Spermidine + H+ + 5-Methylthioadenosine in the cytosol. Putrescine Aminopropyltransferase (EC 2.5.1.16), encoded by nzo:SAMEA4504057_1728.
- Spermine + H+ + 5-Methylthioadenosine <-> Spermidine + S-Adenosylmethioninamine in the cytosol. S-Adenosylmethioninamine:Spermidine 3-Aminopropyltransferase (EC 2.5.1.16, 2.5.1.22), encoded by nzo:SAMEA4504057_1728.

Subsystem: Cysteine and methionine metabolism